# ABC transporters - Methylobacterium sp. DM1
KEGG pathway metd02010
Organism: Methylobacterium sp. DM1 (Prokaryotes > Bacteria > Alphaproteobacteria > Methylobacterium)
Projected from a reference pathway through KEGG orthologs, so not all of it need apply to this organism.
Only part of this genome's gene assignments is listed here.
Class: Environmental Information Processing > Membrane transport

The ATP-binding cassette (ABC) transporters form one of the largest known protein families, and are widespread in bacteria, archaea, and eukaryotes. They couple ATP hydrolysis to active transport of a wide variety of substrates such as ions, sugars, lipids, sterols, peptides, proteins, and drugs. The structure of a prokaryotic ABC transporter usually consists of three components; typically two integral membrane proteins each having six transmembrane segments, two peripheral proteins that bind and hydrolyze ATP, and a periplasmic (or lipoprotein) substrate-binding protein. Many of the genes for the three components form operons as in fact observed in many bacterial and archaeal genomes. On the other hand, in a typical eukaryotic ABC transporter, the membrane spanning protein and the ATP-binding protein are fused, forming a multi-domain protein with the membrane-spanning domain (MSD) and the nucleotide-binding domain (NBD).

Interactions and regulation (reference wiring, genes placed by orthology)
* Key: -> activation, -| inhibition, => induced expression, =| repressed expression, --- binding, -+- dissociation, ..> indirect effect, -/- lost interaction, ... state change.
* Sulfate/Thiosulfate is linked to the complex of C0214_02350 [cysA] + cysW + cysT (relation type not given)
* Orthophosphate is linked to the complex of C0214_25835 [pstB] + pstA + pstC + C0214_25820 [pstS] (relation type not given)
* Tungstate is linked to the complex of C0214_15875 [tupC] + C0214_15870 [tupB] + C0214_15880 [tupA] (relation type not given)
* Nitrate/Nitrite/Cyanate is linked to the complex of C0214_24755 [nrtC] + ntrB + C0214_24765 [nrtA] (relation type not given)
* Capsular polysaccharide is linked to the complex of C0214_07775 [kpsM]/C0214_13970 [kpsM] + C0214_03385 [kpsT] + C0214_03390 [kpsE]/C0214_22440 [kpsE] (relation type not given)
* Alkanesulfonate is linked to the complex of C0214_01475 [ssuB] group (C0214_01475 [ssuB], C0214_07100 [ssuB], C0214_18680 [ssuB], C0214_19290 [ssuB], C0214_19830 [ssuB]) + C0214_01480 [ssuC] group (C0214_01480 [ssuC], C0214_07095 [ssuC], C0214_18675 [ssuC], C0214_19295 [ssuC], C0214_19835 [ssuC]) + C0214_01485 [ssuA] group (C0214_01485 [ssuA], C0214_07090 [ssuA], C0214_18670 [ssuA], C0214_18690 [ssuA], C0214_18695 [ssuA], C0214_19300 [ssuA], C0214_19315 [ssuA], C0214_19840 [ssuA]) (relation type not given)
* L-Glutamate/L-Aspartate is linked to the complex of C0214_21835 [gltL] + C0214_21825 [gltJ] + C0214_21830 [gltK] + C0214_21820 [gltI] (relation type not given)
* Fe3+ is linked to the complex of C0214_02280 [afuC] + C0214_02290 [afuB] + C0214_02285 [afuA] (relation type not given)
* Molybdate is linked to the complex of modC + C0214_25195 [modB] + C0214_24670 [modA] (relation type not given)
* Lipoprotein is linked to the complex of C0214_04600 [lolD] + C0214_04605 [lolC_E_F] (relation type not given)
* Putrescine is linked to the complex of C0214_23005 [potI] + C0214_23015 [potG] + C0214_22135 [potF] + C0214_23010 [potH] (relation type not given)
* Lipopolysaccharide is linked to the complex of lptB + lptG + lptF (relation type not given)
* Heme is linked to the complex of ccmA + ccmB + C0214_14710 [ccmC] (relation type not given)
* Betaine/Choline/L-Proline is linked to the complex of C0214_20780 [proV] + C0214_20785 [proW] + C0214_20790 [proX] (relation type not given)
* Betaine/Choline/L-Proline is linked to the complex of C0214_01775 [opuBD]/C0214_01780 [opuBD] + C0214_01770 [opuC] (relation type not given)
* L-Valine/L-Leucine/L-Isoleucine is linked to the complex of C0214_23835 [livG] + C0214_26900 [livM] + C0214_23830 [livH] + C0214_04560 [livK]/C0214_14320 [livK]/C0214_23825 [livK] (relation type not given)
* Urea is linked to the complex of urtE + urtD + urtC + urtB + urtA/C0214_05640 [urtA] (relation type not given)
* Oligopeptide is linked to the complex of C0214_23430 [oppC] + C0214_23425 [oppB] + C0214_23420 [oppA] (relation type not given)
* Dipeptide/Heme/5-Aminolevulinate is linked to C0214_11940 [dppA] (relation type not given)
* Phospholipid is linked to the complex of C0214_03770 [mlaF] + C0214_03765 [mlaE] + C0214_18910 [mlaC] + C0214_03775 [mlaD] (relation type not given)

Genes
* C0214_23835: ABC transporter [K01995]
* C0214_23830: branched-chain amino acid ABC transporter permease [K01997]
* C0214_26900: hypothetical protein [K01998]
* C0214_04560: branched chain amino acid ABC transporter substrate-binding protein [K01999]
* C0214_14320: branched chain amino acid ABC transporter substrate-binding protein [K01999]
* C0214_23825: ethanolamine utilization protein EutN [K01999]
* C0214_20780: proline/glycine betaine ABC transporter ATP-binding protein [K02000; EC 7.6.2.9]
* C0214_20785: ABC transporter permease [K02001]
* C0214_20790: glycine/betaine ABC transporter substrate-binding protein [K02002]
* C0214_02280: ABC transporter ATP-binding protein [K02010; EC 7.2.2.7]
* C0214_02290: iron ABC transporter permease [K02011]
* C0214_02285: iron ABC transporter substrate-binding protein [K02012]
* modC (C0214_25175): molybdenum ABC transporter ATP-binding protein [K02017; EC 7.3.2.5]
* C0214_25195: molybdate ABC transporter permease subunit [K02018]
* C0214_24670: molybdate ABC transporter substrate-binding protein [K02020]
* C0214_25835: phosphate ABC transporter ATP-binding protein [K02036; EC 7.3.2.1]
* pstC (C0214_25825): phosphate ABC transporter permease subunit PstC [K02037]
* pstA (C0214_25830): phosphate ABC transporter permease PtsA [K02038]
* C0214_25820: phosphate ABC transporter substrate-binding protein PstS [K02040]
* C0214_02350: sulfate ABC transporter ATP-binding protein [K02045; EC 7.3.2.3]
* cysT (C0214_02340): sulfate ABC transporter permease subunit CysT [K02046]
* cysW (C0214_02345): sulfate ABC transporter permease subunit CysW [K02047]
* C0214_03770: ABC transporter ATP-binding protein [K02065]
* C0214_03765: ABC transporter permease [K02066]
* C0214_03775: MCE family protein [K02067]
* ccmA (C0214_14825): heme ABC exporter ATP-binding protein CcmA [K02193; EC 7.6.2.5]
* ccmB (C0214_14820): heme exporter protein CcmB [K02194]
* C0214_14710: heme transporter HemC [K02195]
* ccmD (C0214_14715): heme exporter protein CcmD [K02196]
* C0214_24710: ABC transporter [K02471]
* C0214_15880: tungsten ABC transporter substrate-binding protein [K05772]
* C0214_15870: ABC transporter permease [K05773]
* C0214_01770: ABC transporter substrate-binding protein [K05845]
* C0214_01775: ABC transporter permease [K05846]
* C0214_01780: ABC transporter permease [K05846]
* C0214_17320: cyclic peptide export ABC transporter [K06160]
* C0214_15875: ABC transporter ATP-binding protein [K06857; EC 7.3.2.6]
* lptB (C0214_14150): LPS export ABC transporter ATP-binding protein [K06861; EC 7.5.2.5]
* lptF (C0214_20580): LPS export ABC transporter permease LptF [K07091]
* C0214_18910: toluene tolerance protein [K07323]
* C0214_07775: ABC transporter [K09688]
* C0214_13970: ABC transporter [K09688]
* C0214_03385: ABC transporter ATP-binding protein [K09689; EC 7.6.2.12]
* C0214_04605: lipoprotein-releasing ABC transporter permease subunit [K09808]
* C0214_04600: ABC transporter [K09810; EC 7.6.2.-]
* C0214_15950: ABC transporter permease [K09811]
* ftsE (C0214_15945): cell division ATP-binding protein FtsE [K09812]
* C0214_21820: amino acid ABC transporter substrate-binding protein [K10001]
* C0214_21830: amino acid ABC transporter permease [K10002]
* C0214_21825: glutamate ABC transporter permease [K10003]
* C0214_21835: amino acid ABC transporter ATP-binding protein [K10004; EC 7.4.2.1]
* C0214_03390: capsule biosynthesis protein [K10107]
* C0214_22440: capsule biosynthesis protein [K10107]
* C0214_22135: spermidine/putrescine ABC transporter substrate-binding protein PotF [K11073]
* C0214_23005: putrescine ABC transporter permease PotI [K11074]
* C0214_23010: putrescine ABC transporter permease PotH [K11075]
* C0214_23015: polyamine ABC transporter ATP-binding protein [K11076; EC 7.6.2.16]
* C0214_16005: ABC transporter permease [K11085; EC 7.5.2.6]
* lptG (C0214_20585): LPS export ABC transporter permease LptG [K11720]
* urtA (C0214_05060): urea ABC transporter substrate-binding protein [K11959]
* C0214_05640: ABC transporter substrate-binding protein [K11959]
* urtA (C0214_18555): urea ABC transporter substrate-binding protein [K11959]
* urtB (C0214_05635): urea ABC transporter permease subunit UrtB [K11960]
* urtB (C0214_18550): urea ABC transporter permease subunit UrtB [K11960]
* urtC (C0214_05630): urea ABC transporter permease subunit UrtC [K11961]
* urtC (C0214_18545): urea ABC transporter permease subunit UrtC [K11961]
* urtD (C0214_05625): urea ABC transporter ATP-binding protein UrtD [K11962]
* urtD (C0214_18540): urea ABC transporter ATP-binding protein UrtD [K11962]
* urtE (C0214_05620): urea ABC transporter ATP-binding subunit UrtE [K11963]
* urtE (C0214_18535): urea ABC transporter ATP-binding subunit UrtE [K11963]
* C0214_11940: ABC transporter substrate-binding protein [K12368]
* C0214_00785: type I secretion system permease/ATPase [K12536]
* C0214_02120: type I secretion system permease/ATPase [K12536]
* C0214_15350: type I secretion system permease/ATPase [K12536]
* C0214_20310: type I secretion system permease/ATPase [K12536]
* C0214_22370: ABC transporter [K13409]
* C0214_01515: hypothetical protein [K13893]
* C0214_01520: hypothetical protein [K13893]
* C0214_01525: microcin ABC transporter permease [K13894]
* C0214_14225: peptide ABC transporter permease [K13895]
* C0214_10740: microcin ABC transporter ATP-binding protein [K13896]
* C0214_01485: aliphatic sulfonates ABC transporter substrate-binding protein [K15553]
* C0214_07090: ABC transporter substrate-binding protein [K15553]
* C0214_18670: sulfonate ABC transporter substrate-binding protein [K15553]
* C0214_18690: sulfonate ABC transporter substrate-binding protein [K15553]
* C0214_18695: aliphatic sulfonate ABC transporter substrate-binding protein [K15553]
* C0214_19300: ABC transporter substrate-binding protein [K15553]
* C0214_19315: aliphatic sulfonates ABC transporter substrate-binding protein [K15553]
* C0214_19840: nitrate ABC transporter substrate-binding protein [K15553]
* C0214_01480: ABC transporter permease [K15554]
* C0214_07095: ABC transporter permease [K15554]
* C0214_18675: ABC transporter permease [K15554]
* C0214_19295: ABC transporter permease [K15554]
* C0214_19835: nitrate ABC transporter permease [K15554]
* C0214_01475: nitrate/sulfonate/bicarbonate ABC transporter ATP-binding protein [K15555; EC 7.6.2.14]
* C0214_07100: sulfonate ABC transporter ATP-binding protein [K15555; EC 7.6.2.14]
* C0214_18680: aliphatic sulfonate ABC transporter ATP-binding protein [K15555; EC 7.6.2.14]
* C0214_19290: ABC transporter [K15555; EC 7.6.2.14]
* C0214_19830: ABC transporter [K15555; EC 7.6.2.14]
* C0214_24765: bicarbonate-binding protein [K15576]
* ntrB (C0214_24760): nitrate ABC transporter, permease protein [K15577]
* C0214_24755: nitrate ABC transporter ATP-binding protein [K15578; EC 7.3.2.4]
* C0214_23420: ABC transporter substrate-binding protein [K15580]
* C0214_23425: ABC transporter [K15581]
* C0214_23430: peptide ABC transporter permease [K15582]
* C0214_07525: ABC transporter [K16012]
* C0214_07530: ABC transporter [K16013]
* C0214_02790: multidrug ABC transporter ATP-binding protein [K18893]
* C0214_02335: sulfate transporter subunit [K23163]
* C0214_25975: metal ABC transporter permease [K24821]
